Geraniol degradation in Escherichia coli 2362 75
Subsystem of AGORA2 Escherichia coli 2362 75, a genome-scale metabolic model of Escherichia coli 2362 75, version 2.01. It holds 4 reactions and 9 genes.

- Geranyl diphosphate + H2O ⇌ (3R)-Linalool + Diphosphate in the cytosol. geranyl-diphosphate diphosphate-lyase [(3R)-linalool-forming], encoded by WP_001295939.1 or EC236275_RS02450.
- H2O + NAD+ + trans-Citral ⇌ Geranic acid + 2 H+ + NADH in the cytosol. geranial:NAD+ oxidoreductase, encoded by EC236275_RS05675 or WP_001289165.1 or WP_000799949.1.
- 3-Hydroxy-5-methylhex-4-enoyl-CoA + NAD+ ⇌ 5-Methyl-3-oxo-4-hexenoyl-CoA + H+ + NADH in the cytosol. 3-hydroxy-5-methylhex-4-enoyl-CoA:NAD+ oxidoreductase, encoded by EC236275_RS08365 or EC236275_RS00515.
- 3-Hydroxy-3-(4-methylpent-3-en-1-yl)glutaryl-CoA ⇌ 7-Methyl-3-oxo-6-octenoyl-CoA + Acetate in the cytosol. 3-hydroxy-3-(4-methylpent-3-en-1-yl)glutaryl-CoA acetate-lyase, encoded by EC236275_RS04810 or WP_000224714.1.

Genes: WP_001295939.1, EC236275_RS02450, EC236275_RS05675, WP_001289165.1, WP_000799949.1, EC236275_RS08365, EC236275_RS00515, EC236275_RS04810, WP_000224714.1